Organism: Rattus norvegicus
Category: Metabolic

## Reactions
1. NADH + Dihydroxyacetone phosphate + Hydrogen Ion => NAD + Glycerol 3-phosphate; enzyme: Glycerol-3-phosphate dehydrogenase [NAD(+)], cytoplasmic (Gpd1l)
2. Nonadecanoyl-CoA + Glycerol 3-phosphate => Coenzyme A + LPA(19:0/0:0); enzyme: Glycerol-3-phosphate acyltransferase 2, mitochondrial (Gpat2)
3. Transport: LPA(19:0/0:0) [Mitochondrial Outer Membrane] => LPA(19:0/0:0) [Endoplasmic Reticulum Membrane]
4. Anteisopentacosanoyl-CoA + LPA(19:0/0:0) => Coenzyme A + PA(19:0/a-25:0); enzyme: 1-acylglycerol-3-phosphate O-acyltransferase 1
5. Water + PA(19:0/a-25:0) => DG(19:0/a-25:0/0:0) + Phosphate; enzyme: Lipin 2
6. DG(19:0/a-25:0/0:0) + Isooctadecanoyl-CoA => Coenzyme A + TG(19:0/a-25:0/i-18:0); enzyme: Diacylglycerol O-acyltransferase (Dgat1)

## Linked pathways
Glycolysis via Dihydroxyacetone phosphate

## Proteins
Glycerol-3-phosphate dehydrogenase [NAD(+)] (Gpd1l, D3ZAP9); Glycerol-3-phosphate acyltransferase 2, mitochondrial (Gpat2, D3ZI76); 1-acylglycerol-3-phosphate O-acyltransferase 1; Lipin 2; Diacylglycerol O-acyltransferase 1 (Dgat1, Q9ERM3)

## Metabolites
Anteisopentacosanoyl-CoA; Coenzyme A; DG(19:0/a-25:0/0:0); Dihydroxyacetone phosphate; Glycerol 3-phosphate; Hydrogen Ion; Isooctadecanoyl-CoA; LPA(19:0/0:0); NAD; NADH; Nonadecanoyl-CoA; PA(19:0/a-25:0); Phosphate; TG(19:0/a-25:0/i-18:0); Water

## Description
A triglyceride (TG, triacylglycerol, TAG, or triacylglyceride) is an ester derived from glycerol and three fatty acids. Triglycerides are the main constituents of body fat in humans and other animals, as well as vegetable fat. They are also present in the blood to enable the bidirectional transference of adipose fat and blood glucose from the liver, and are a major component of human skin oils (Wikipedia). De novo biosynthesis of triglycerides is also known as the phosphatidic acid pathway, and it is mainly associated with the liver and adipose tissue. All membrane-localized enzymes are coloured dark green in the image. First, dihydroxyacetone phosphate (or glycerone phosphate) from glycolysis is used by the cytosolic enzyme glycerol-3-phosphate dehydrogenase [NAD(+)] to synthesize sn-glycerol 3-phosphate. Second, the mitochondrial outer membrane enzyme glycerol-3-phosphate acyltransferase esterifies an acyl-group to the sn-1 position of sn-glycerol 3-phosphate to form 1-acyl-sn-glycerol 3-phosphate (lysophosphatidic acid or LPA). The next three steps are localized to the endoplasmic reticulum membrane. The enzyme 1-acyl-sn-glycerol-3-phosphate acyltransferase converts LPA into phosphatidic acid (1,2-diacyl-sn-glycerol 3-phosphate) by esterifying an acyl-group to the sn-2 position of the glycerol backbone. Next, magnesium-dependent phosphatidate phosphatase catalyzes the conversion of phosphatidic acid into diacylglycerol. Last, the enzyme diacylglycerol O-acyltransferase synthesizes triacylglycerol from diacylglycerol and a fatty acyl-CoA.

Pathway: De Novo Triacylglycerol Biosynthesis TG(19:0/a-25:0/i-18:0) (SMP0105307, PW106348)